AGORA2 Staphylococcus aureus M1462: Fructose and mannose metabolism
Organism: Staphylococcus aureus M1462
6 reactions and 6 genes.

reaction | equation | compartment | EC | gene rule | PMID
FBA2: D-Fructose 1-Phosphate D-Glyceraldehyde-3-Phosphate-Lyase | D-Fructose 1-phosphate <=> Dihydroxyacetone phosphate + D-Glyceraldehyde | cytosol | 4.1.2.13 | U99_RS14595 | -
HEX4: Hexokinase (D-Mannose:ATP) | ATP + D-Mannose => ADP + H+ + D-Mannose 6-phosphate | cytosol | 2.7.1.1, 2.7.1.7 | - | -
MAN6PI: Mannose-6-Phosphate Isomerase | D-Mannose 6-phosphate <=> D-Fructose 6-phosphate | cytosol | 5.3.1.8 | U99_RS17185 or U99_RS14685 | -
M1PD: mannitol-1-phosphate 5-dehydrogenase | D-Mannitol 1-phosphate + NAD+ <=> D-Fructose 6-phosphate + H+ + NADH | cytosol | 1.1.1.17 | U99_RS14750 | -
PMANM: Phosphomannomutase | D-Mannose 1-phosphate <=> D-Mannose 6-phosphate | cytosol | 5.4.2.8 | U99_RS16440 | -
HEX7: Hexokinase (D-Fructose:ATP) | ATP + D-Fructose => ADP + D-Fructose 6-phosphate + H+ | cytosol | 2.7.1.1, 2.7.1.4 | U99_RS14155 | -